A KEGG organism pathway
Organism: Fusobacterium mortiferum (Prokaryotes > Bacteria > Fusobacteriota > Fusobacterium)
Derived from the reference map by orthology, which does not show that the pathway is active here.

Reaction sequence 1
Step 1: Pyruvate => (S)-2-Acetolactate. (S)-2-Acetolactate + CO2 <=> 2 Pyruvate (R00226, EC 2.2.1.6). Catalysed by acetolactate synthase I/II/III large subunit: ilvB (C4N19_11230).
Step 2: (S)-2-Acetolactate <=> 3-Hydroxy-3-methyl-2-oxobutanoic acid (R05071, EC 1.1.1.86). Catalysed by ketol-acid reductoisomerase: C4N19_11220.
Step 3: 3-Hydroxy-3-methyl-2-oxobutanoic acid => (R)-2,3-Dihydroxy-3-methylbutanoate. (R)-2,3-Dihydroxy-3-methylbutanoate + NADP+ <=> 3-Hydroxy-3-methyl-2-oxobutanoic acid + NADPH + H+ (R04440, EC 1.1.1.86). Catalysed by ketol-acid reductoisomerase: C4N19_11220.
Alternative to steps 2-3: (S)-2-Acetolactate => (R)-2,3-Dihydroxy-3-methylbutanoate. (R)-2,3-Dihydroxy-3-methylbutanoate + NADP+ <=> (S)-2-Acetolactate + NADPH + H+ (R04439, EC 1.1.1.86). Catalysed by ketol-acid reductoisomerase: C4N19_11220.
Step 4: (R)-2,3-Dihydroxy-3-methylbutanoate => 3-Methyl-2-oxobutanoic acid. (R)-2,3-Dihydroxy-3-methylbutanoate <=> 3-Methyl-2-oxobutanoic acid + H2O (R04441, EC 4.2.1.9). Catalysed by dihydroxy-acid dehydratase: C4N19_05730, ilvD (C4N19_11235).
Step 5: 3-Methyl-2-oxobutanoic acid <=> L-Valine. L-Valine + 2-Oxoglutarate <=> 3-Methyl-2-oxobutanoic acid + L-Glutamate (R01214, EC 2.6.1.42). Catalysed by branched-chain amino acid aminotransferase: C4N19_11160.
Step 6: New starting compound: 2-Oxobutanoate => (S)-2-Aceto-2-hydroxybutanoate. Pyruvate + 2-Oxobutanoate <=> (S)-2-Aceto-2-hydroxybutanoate + CO2 (R08648, EC 2.2.1.6). Catalysed by acetolactate synthase I/II/III large subunit: ilvB.
Step 7: (S)-2-Aceto-2-hydroxybutanoate <=> (R)-3-Hydroxy-3-methyl-2-oxopentanoate (R05069, EC 1.1.1.86). Catalysed by ketol-acid reductoisomerase: C4N19_11220.
Step 8: (R)-3-Hydroxy-3-methyl-2-oxopentanoate => (R)-2,3-Dihydroxy-3-methylpentanoate. (R)-2,3-Dihydroxy-3-methylpentanoate + NADP+ <=> (R)-3-Hydroxy-3-methyl-2-oxopentanoate + NADPH + H+ (R05068, EC 1.1.1.86). Catalysed by ketol-acid reductoisomerase: C4N19_11220.
Step 9: (R)-2,3-Dihydroxy-3-methylpentanoate => (S)-3-Methyl-2-oxopentanoic acid. (R)-2,3-Dihydroxy-3-methylpentanoate <=> (S)-3-Methyl-2-oxopentanoic acid + H2O (R05070, EC 4.2.1.9). Catalysed by dihydroxy-acid dehydratase: C4N19_05730, ilvD.
Step 10: (S)-3-Methyl-2-oxopentanoic acid <=> L-Isoleucine. L-Isoleucine + 2-Oxoglutarate <=> (S)-3-Methyl-2-oxopentanoic acid + L-Glutamate (R02199, EC 2.6.1.42). Catalysed by branched-chain amino acid aminotransferase: C4N19_11160.

Further reactions
(R)-2-Methylmalate => 2-Methylmaleate. (R)-2-Methylmalate <=> 2-Methylmaleate + H2O (R03896, EC 4.2.1.35). Catalysed by 3-isopropylmalate/(R)-2-methylmalate dehydratase large subunit: C4N19_11195; 3-isopropylmalate/(R)-2-methylmalate dehydratase small subunit: C4N19_11200.
2-Methylmaleate => D-erythro-3-Methylmalate. 2-Methylmaleate + H2O <=> D-erythro-3-Methylmalate (R03898, EC 4.2.1.35). Catalysed by 3-isopropylmalate/(R)-2-methylmalate dehydratase large subunit: C4N19_11195; 3-isopropylmalate/(R)-2-methylmalate dehydratase small subunit: C4N19_11200.
alpha-Isopropylmalate => 2-Isopropylmaleate. alpha-Isopropylmalate <=> 2-Isopropylmaleate + H2O (R03968, EC 4.2.1.33). Catalysed by 3-isopropylmalate/(R)-2-methylmalate dehydratase large subunit: C4N19_11195; 3-isopropylmalate/(R)-2-methylmalate dehydratase small subunit: C4N19_11200.
2-Isopropylmaleate => (2R,3S)-3-Isopropylmalate. (2R,3S)-3-Isopropylmalate <=> 2-Isopropylmaleate + H2O (R04001, EC 4.2.1.33). Catalysed by 3-isopropylmalate/(R)-2-methylmalate dehydratase large subunit: C4N19_11195; 3-isopropylmalate/(R)-2-methylmalate dehydratase small subunit: C4N19_11200.
L-Aspartate => 4-Phospho-L-aspartate. ATP + L-Aspartate <=> ADP + 4-Phospho-L-aspartate (R00480, EC 2.7.2.4). Catalysed by aspartate kinase: C4N19_08245.
4-Phospho-L-aspartate => L-Aspartate 4-semialdehyde. L-Aspartate 4-semialdehyde + Orthophosphate + NADP+ <=> 4-Phospho-L-aspartate + NADPH + H+ (R02291, EC 1.2.1.11). Catalysed by aspartate-semialdehyde dehydrogenase: C4N19_08240.
Links 2-Oxoglutarate + L-Phenylalanine and L-Glutamate + Phenylpyruvate. L-Phenylalanine + 2-Oxoglutarate <=> Phenylpyruvate + L-Glutamate (R00694, EC 2.6.1.1). Catalysed by aspartate aminotransferase: C4N19_10140.
Links 2-Oxoglutarate + L-Tyrosine and L-Glutamate + 3-(4-Hydroxyphenyl)pyruvate. L-Tyrosine + 2-Oxoglutarate <=> 3-(4-Hydroxyphenyl)pyruvate + L-Glutamate (R00734, EC 2.6.1.1). Catalysed by aspartate aminotransferase: C4N19_10140.
Pyruvate => Acetyl-CoA. 2 Reduced ferredoxin + Acetyl-CoA + CO2 + 2 H+ <=> 2 Oxidized ferredoxin + Pyruvate + CoA (R01196, EC 1.2.7.1). Catalysed by pyruvate ferredoxin oxidoreductase alpha subunit: porA (C4N19_06790); pyruvate ferredoxin oxidoreductase beta subunit: C4N19_06795; pyruvate ferredoxin oxidoreductase delta subunit: C4N19_06785; pyruvate ferredoxin oxidoreductase gamma subunit: C4N19_06780; pyruvate-ferredoxin/flavodoxin oxidoreductase: nifJ (C4N19_11605).
Pyruvate => Acetyl-CoA. Pyruvate + CoA + Oxidized flavodoxin <=> Acetyl-CoA + CO2 + Reduced flavodoxin (R10866, EC 1.2.8.1). Catalysed by pyruvate-ferredoxin/flavodoxin oxidoreductase: nifJ.
2-Oxobutanoate => Propanoyl-CoA. 2 Oxidized ferredoxin + 2-Oxobutanoate + CoA <=> 2 Reduced ferredoxin + Propanoyl-CoA + CO2 + 2 H+ (R01199, EC 1.2.7.1). Catalysed by pyruvate ferredoxin oxidoreductase alpha subunit: porA; pyruvate ferredoxin oxidoreductase beta subunit: C4N19_06795; pyruvate ferredoxin oxidoreductase delta subunit: C4N19_06785; pyruvate ferredoxin oxidoreductase gamma subunit: C4N19_06780.
2-Oxobutanoate <=> (S)-2-Aminobutanoate. (S)-2-Aminobutanoate + 2-Oxoglutarate <=> 2-Oxobutanoate + L-Glutamate (R10991, EC 2.6.1.42). Catalysed by branched-chain amino acid aminotransferase: C4N19_11160.
Oxaloacetate <=> L-Aspartate. L-Aspartate + 2-Oxoglutarate <=> Oxaloacetate + L-Glutamate (R00355, EC 2.6.1.1). Catalysed by aspartate aminotransferase: C4N19_10140.
alpha-Isopropylmalate => (2R,3S)-3-Isopropylmalate. (2R,3S)-3-Isopropylmalate <=> alpha-Isopropylmalate (R10170, EC 4.2.1.33). Catalysed by 3-isopropylmalate/(R)-2-methylmalate dehydratase large subunit: C4N19_11195; 3-isopropylmalate/(R)-2-methylmalate dehydratase small subunit: C4N19_11200.
4-Methyl-2-oxopentanoate <=> L-Leucine. L-Leucine + 2-Oxoglutarate <=> 4-Methyl-2-oxopentanoate + L-Glutamate (R01090, EC 2.6.1.42). Catalysed by branched-chain amino acid aminotransferase: C4N19_11160.
2-(2'-Methylthio)ethylmalic acid <=> 3-(2'-Methylthio)ethylmalic acid (R08620, EC 4.2.1.170). Catalysed by 3-isopropylmalate/(R)-2-methylmalate dehydratase large subunit: C4N19_11195.
Links 2-Oxo-5-methylthiopentanoic acid and Homomethionine. 2-Oxo-5-methylthiopentanoic acid + L-Amino acid <=> Homomethionine + 2-Oxo acid (R08622, EC 2.6.1.-). Catalysed by branched-chain amino acid aminotransferase: C4N19_11160.
2-(3'-Methylthio)propylmalic acid <=> 3-(3'-Methylthio)propylmalic acid (R08624, EC 4.2.1.170). Catalysed by 3-isopropylmalate/(R)-2-methylmalate dehydratase large subunit: C4N19_11195.
Links 2-Oxo-6-methylthiohexanoic acid and Dihomomethionine. 2-Oxo-6-methylthiohexanoic acid + L-Amino acid <=> Dihomomethionine + 2-Oxo acid (R08626, EC 2.6.1.-). Catalysed by branched-chain amino acid aminotransferase: C4N19_11160.
2-(4'-Methylthio)butylmalic acid <=> 3-(4'-Methylthio)butylmalic acid (R08628, EC 4.2.1.170). Catalysed by 3-isopropylmalate/(R)-2-methylmalate dehydratase large subunit: C4N19_11195.
2-(5'-Methylthio)pentylmalic acid <=> 3-(5'-Methylthio)pentylmalic acid (R08634, EC 4.2.1.170). Catalysed by 3-isopropylmalate/(R)-2-methylmalate dehydratase large subunit: C4N19_11195.
2-(6'-Methylthio)hexylmalic acid <=> 3-(6'-Methylthio)hexylmalic acid (R08641, EC 4.2.1.170). Catalysed by 3-isopropylmalate/(R)-2-methylmalate dehydratase large subunit: C4N19_11195.
2-(7'-Methylthio)heptylmalic acid <=> 3-(7'-Methylthio)heptylmalic acid (R08645, EC 4.2.1.170). Catalysed by 3-isopropylmalate/(R)-2-methylmalate dehydratase large subunit: C4N19_11195.

This pathway is 2-Oxocarboxylic acid metabolism - Fusobacterium mortiferum.
KEGG pathway fmo01210
Class: Pathway map

2-Oxocarboxylic acids, also called 2-oxo acids and alpha-keto acids, are the most elementary set of metabolites that includes pyruvate (2-oxopropanoate), 2-oxobutanoate, oxaloacetate (2-oxosuccinate) and 2-oxoglutarate. This diagram illustrates the architecture of chain extension and modification reaction modules for 2-oxocarboxylic acids. The chain extension module RM001 is a tricarboxylic pathway where acetyl-CoA derived carbon is used to extend the chain length by one. The chain modification modules RM002 (including RM032) and RM033, together with a reductive amination step (RC00006 or RC00036), generate basic and branched-chain amino acids, respectively. The modification module RM030 is used in the biosynthesis of glucosinolates, a class of plant secondary metabolites, for conversion to oxime followed by addition of thio-glucose moiety. Furthermore, the chain extension from 2-oxoadipate to 2-oxosuberate is followed by coenzyme B biosynthesis in methonogenic archaea.

Modules complete in this genome
Pyruvate oxidation, pyruvate => acetyl-CoA (M00307)

Related pathways
Citrate cycle (TCA cycle); Arginine biosynthesis; Alanine, aspartate and glutamate metabolism; Glycine, serine and threonine metabolism; Cysteine and methionine metabolism; Valine, leucine and isoleucine biosynthesis; Lysine biosynthesis; Lysine degradation; Pyruvate metabolism; Propanoate metabolism; Methane metabolism
